Pyrimidine metabolism in Saccharomyces cerevisiae S288C
Subsystem of The Consensus Genome-Scale Metabolic Model of Yeast (hongzhonglu/digital_cell_course), a genome-scale metabolic model of Saccharomyces cerevisiae S288C. It holds 51 reactions and 28 genes.

1. carbamoyl-phosphate synthase (glutamine-hydrolysing), EC 2.1.3.2, 6.3.5.5
   2 ATP + bicarbonate + H2O + L-glutamine -> 2 ADP + carbamoyl phosphate + 2 H+ + L-glutamate + phosphate  (cytoplasm)
   Genes: URA2 [YJL130C] and CPA2 [YJR109C] and CPA1 [YOR303W]

2. aspartate carbamoyltransferase, EC 2.1.3.2, 6.3.5.5
   carbamoyl phosphate + L-aspartate -> H+ + N-carbamoyl-L-aspartate + phosphate  (cytoplasm)
   Genes: URA2 [YJL130C]

3. dihydroorotase, EC 3.5.2.3
   (S)-dihydroorotate + H2O <-> H+ + N-carbamoyl-L-aspartate  (cytoplasm)
   Genes: URA4 [YLR420W]
   Evidence: PMID 2897615

4. dCMP deaminase, EC 3.5.4.12
   dCMP + H+ + H2O <-> ammonium + dUMP  (cytoplasm)
   Genes: DCD1 [YHR144C]

5. thymidylate synthase, EC 2.1.1.45
   5,10-methylenetetrahydrofolate + dUMP -> dihydrofolic acid + dTMP  (cytoplasm)
   Genes: CDC21 [YOR074C]

6. uridylate kinase (dUMP), EC 2.7.4.14
   ATP + dUMP -> ADP + dUDP  (cytoplasm)
   Genes: URA6 [YKL024C]

7. nucleoside diphosphate kinase, EC 2.7.4.6
   ATP + dUDP <-> ADP + dUTP  (cytoplasm)
   Genes: YNK1 [YKL067W]

8. dUTP diphosphatase, EC 3.6.1.23
   dUTP + H2O -> diphosphate + dUMP + H+  (cytoplasm)
   Genes: HAM1 [YJR069C] or DUT1 [YBR252W]

9. 5'-nucleotidase (dUMP)
   dUMP + H2O -> 2'-deoxyuridine + phosphate  (cytoplasm)

10. deoxyuridine kinase (ATP:deoxyuridine)
   2'-deoxyuridine + ATP -> ADP + dUMP + H+  (cytoplasm)

11. dihydoorotic acid dehydrogenase, EC 1.3.98.1
   (S)-dihydroorotate + fumarate -> orotate + succinate  (cytoplasm)
   Genes: URA1 [YKL216W]
   Evidence: PMID 1409592

12. orotate phosphoribosyltransferase, EC 2.4.2.10
   diphosphate + orotidine 5'-(dihydrogen phosphate) <-> orotate + PRPP  (cytoplasm)
   Genes: URA5 [YML106W] or URA10 [YMR271C]

13. nucleoside diphosphatase, EC 3.6.1.42
   H2O + UDP -> H+ + phosphate + UMP  (Golgi)
   Genes: GDA1 [YEL042W]

14. nucleoside diphosphate kinase, EC 2.7.4.6
   ATP + dTDP -> ADP + dTTP  (cytoplasm)
   Genes: YNK1 [YKL067W]

15. nucleoside-diphosphate kinase (ATP:UDP), EC 2.7.4.6
   ATP + UDP -> ADP + UTP  (cytoplasm)
   Genes: YNK1 [YKL067W]

16. CTP synthase (NH3), EC 6.3.4.2
   ammonium + ATP + UTP -> ADP + CTP + 2 H+ + phosphate  (cytoplasm)
   Genes: URA7 [YBL039C] or URA8 [YJR103W]

17. ribonucleoside-triphosphate reductase (CTP)
   CTP + H+ + TRX1 -> dCTP + H2O + TRX1 disulphide  (cytoplasm)
   Genes: TRX2 [YGR209C]
   Note: alternative MetaNetX ID MNXR137378 (PR #220) | model.S(601,742) curated (PR #222)

18. dCTP deaminase, EC 3.5.4.12
   dCTP + H+ + H2O -> ammonium + dUTP  (cytoplasm)
   Genes: DCD1 [YHR144C]

19. ribonucleoside-triphosphate reductase (UTP)
   H+ + UTP + TRX1 -> dUTP + H2O + TRX1 disulphide  (cytoplasm)
   Genes: TRX2 [YGR209C]
   Note: alternative MetaNetX ID MNXR137379 (PR #220) | model.S(601,744) curated (PR #222)

20. orotidine-5'-phosphate decarboxylase, EC 4.1.1.23
   H+ + orotidine 5'-(dihydrogen phosphate) -> CO2 + UMP  (cytoplasm)
   Genes: URA3 [YEL021W]

21. UMP kinase, EC 2.7.4.14
   ATP + UMP -> ADP + UDP  (cytoplasm)
   Genes: URA6 [YKL024C]

22. ribonucleotide reductase, EC 1.17.4.1
   CDP + H+ + TRX1 -> dCDP + H2O + TRX1 disulphide  (nucleus)
   Genes: RNR1 [YER070W] or RNR4 [YGR180C] or RNR3 [YIL066C] or RNR2 [YJL026W]
   Note: alternative MetaNetX ID MNXR137339 (PR #220) | model.S(607,748) curated (PR #222)

23. UMP kinase, EC 2.7.4.14
   ATP + UMP -> ADP + UDP  (nucleus)
   Genes: URA6 [YKL024C]

24. uridylate kinase (dUMP), EC 2.7.4.14
   ATP + dUMP -> ADP + dUDP  (nucleus)
   Genes: URA6 [YKL024C]

25. CMP nucleosidase
   CMP + H2O -> cytosine + ribose-5-phosphate  (cytoplasm)

26. cytosine deaminase, EC 3.5.4.1
   cytosine + H+ + H2O -> ammonium + uracil  (cytoplasm)
   Genes: FCY1 [YPR062W]

27. yUMP synthetase, EC 5.4.99.-, 5.4.99.25, 5.4.99.44, 5.4.99.45
   ribose-5-phosphate + uracil <-> H2O + pseudouridine 5'-phosphate  (cytoplasm)
   Genes: DEG1 [YFL001W] or PUS2 [YGL063W] or PUS4 [YNL292W] or PUS1 [YPL212C]

28. pyrimidine-nucleoside phosphorylase (uracil)
   phosphate + uridine <-> alpha-D-ribose 1-phosphate(2-) + uracil  (cytoplasm)

29. cytidylate kinase (CMP)
   ATP + CMP -> ADP + CDP  (cytoplasm)
   Genes: URA6 [YKL024C]

30. nucleoside diphosphate kinase, EC 2.7.4.6
   ATP + CDP -> ADP + CTP  (cytoplasm)
   Genes: YNK1 [YKL067W]

31. ribonucleotide reductase, EC 1.17.4.1
   CDP + H+ + TRX1 -> dCDP + H2O + TRX1 disulphide  (cytoplasm)
   Genes: RNR1 [YER070W] or RNR4 [YGR180C] or RNR3 [YIL066C] or RNR2 [YJL026W]
   Note: alternative MetaNetX ID MNXR137339 (PR #220) | model.S(601,747) curated (PR #222)

32. nucleoside diphosphate kinase, EC 2.7.4.6
   ATP + dCDP -> ADP + dCTP  (cytoplasm)
   Genes: YNK1 [YKL067W]

33. cytidylate kinase (dCMP)
   ATP + dCMP <-> ADP + dCDP  (cytoplasm)
   Genes: URA6 [YKL024C]

34. alkaline phosphatase, EC 3.1.3.-
   H2O + uridine 2'-phosphate -> phosphate + uridine  (cytoplasm)
   Note: added after the Biolog update (PR #149); rhea:37355;uridine 2'-phosphate_P Source

35. uridine hydrolase, EC 3.2.2.3
   H2O + uridine -> D-ribose + uracil  (cytoplasm)
   Genes: URH1 [YDR400W]
   Evidence: PMID 23670538

36. Uridine 3'-monophosphate phosphohydrolase, EC 3.1.3.6
   H2O + 3'-UMP -> phosphate + uridine  (cytoplasm)
   Note: added after the Biolog update (PR #149); rhea:27890;3'-UMP_P Source

37. alkaline phosphatase, EC 3.1.3.-
   H2O + cytidine 2'-phosphate -> cytidine + phosphate  (cytoplasm)
   Note: added after the Biolog update (PR #149); rhea:37351;cytidine 2'-phosphate_P Source

38. cytidine nucleosidase, EC 3.2.2.3
   cytidine + H2O -> cytosine + D-ribose  (cytoplasm)
   Genes: URH1 [YDR400W]
   Note: New rxns from databases curation (PR #304)

39. deoxynucleotide 3'-phosphatase, EC 3.1.3.34
   H2O + thymidine 3'-monophosphate -> phosphate + thymidine  (cytoplasm)
   Note: added after the Biolog update (PR #149); rhea:37247;thymidine 3'-monophosphate_P Source

40. thymidine kinase (ATP:thymidine)
   ATP + thymidine -> ADP + dTMP + H+  (cytoplasm)

41. nucleotide-specific phosphatase (thymidine 5'-monophosphate)
   H2O + thymidine 5'-monophosphate -> phosphate + thymidine  (cytoplasm)
   Note: added after the Biolog update (PR #149); thymidine 5'-monophosphate_P Source

42. 5-methylcytosine deaminase, EC 3.5.4.1
   H+ + H2O + 5-methylcytosine -> ammonium + thymine  (cytoplasm)
   Genes: FCY1 [YPR062W]
   Note: New rxns from databases curation (PR #304)

43. nucleoside diphosphate kinase, EC 2.7.4.6
   ATP + CDP -> ADP + CTP  (mitochondrion)
   Genes: YNK1 [YKL067W]
   Note: New rxns from databases curation (PR #304)

44. nucleoside diphosphate kinase, EC 2.7.4.6
   ATP + dADP -> ADP + dATP  (mitochondrion)
   Genes: YNK1 [YKL067W]
   Note: New rxns from databases curation (PR #304)

45. nucleoside diphosphate kinase, EC 2.7.4.6
   ATP + dCDP -> ADP + dCTP  (mitochondrion)
   Genes: YNK1 [YKL067W]
   Note: New rxns from databases curation (PR #304)

46. nucleoside diphosphate kinase, EC 2.7.4.6
   ATP + dGDP -> ADP + dGTP  (mitochondrion)
   Genes: YNK1 [YKL067W]
   Note: New rxns from databases curation (PR #304)

47. nucleoside diphosphate kinase, EC 2.7.4.6
   ATP + dTDP -> ADP + dTTP  (mitochondrion)
   Genes: YNK1 [YKL067W]
   Note: New rxns from databases curation (PR #304)

48. nucleoside diphosphate kinase, EC 2.7.4.6
   ATP + GDP -> ADP + GTP  (mitochondrion)
   Genes: YNK1 [YKL067W]
   Note: New rxns from databases curation (PR #304)

49. nucleoside diphosphate kinase, EC 2.7.4.6
   ATP + IDP -> ADP + ITP  (mitochondrion)
   Genes: YNK1 [YKL067W]
   Note: New rxns from databases curation (PR #304)

50. nucleoside diphosphate kinase, EC 2.7.4.6
   ATP + dIDP <-> ADP + dITP  (mitochondrion)
   Genes: YNK1 [YKL067W]
   Note: New rxns from databases curation (PR #304)

51. nucleoside diphosphate kinase, EC 2.7.4.6
   ATP + dUDP <-> ADP + dUTP  (mitochondrion)
   Genes: YNK1 [YKL067W]
   Note: New rxns from databases curation (PR #304)

Genes: URA2, CPA2, CPA1, URA7, URA8, FCY1, DCD1, URA4, HAM1, DUT1, URA1, GDA1, YNK1, URA5, URA10, URA3, TRX2, RNR1, RNR4, RNR3, RNR2, CDC21, URA6, DEG1, PUS2, PUS4, PUS1, URH1